One subsystem of AGORA2 Salmonella enterica subsp enterica serovar Enteritidis str SE8a, a genome-scale metabolic model of Salmonella enterica subsp enterica serovar Enteritidis str SE8a, version 2.01: 15 reactions and 17 genes.

- D-ribulose 5-phosphate(2-) → 3,4-dihydroxy-2-butanone 4-phosphate + Formate + H+ in the cytosol. 3,4-Dihydroxy-2-butanone-4-phosphate synthase (EC 4.1.99.12), encoded by 696870.3.1898_6.peg.
- 4-(1-D-Ribitylamino)-5-aminouracil + 3,4-dihydroxy-2-butanone 4-phosphate → 6,7-Dimethyl-8-(1-D-ribityl)lumazine + 2 H2O + phosphate in the cytosol. riboflavin synthase (EC 2.5.1.9), encoded by 696870.3.1374_8.peg.
- 2 6,7-Dimethyl-8-(1-D-ribityl)lumazine → 4-(1-D-Ribitylamino)-5-aminouracil + Riboflavin in the cytosol. riboflavin synthase (EC 2.5.1.9), encoded by 696870.3.1586_10.peg.
- CTP + Riboflavin ⇌ CDP + FMN + H+ in the cytosol. CTP:riboflavin 5-phosphotransferase, encoded by WP_000706464.1.
- FMN + H2O → phosphate + Riboflavin in the cytosol. Acid Phosphatase (FMN) (EC 3.1.3.2), encoded by WP_000217902.1 or WP_000985570.1.
- ATP + Riboflavin → ADP + FMN + H+ in the cytosol. Riboflavin Kinase (EC 2.7.1.26), encoded by 696870.3.904_19_17.peg.
- ATP + FMN + H+ → FAD + Diphosphate in the cytosol. FMN Adenylyltransferase (EC 2.7.7.2), encoded by 696870.3.904_19_17.peg.
- 2,5-Diamino-6-(ribosylamino)-4-(3H)-pyrimidinone 5-phosphate + H2O + H+ → 5-Amino-6-(5-phosphoribosylamino)uracil + Ammonium in the cytosol. diaminohydroxyphosphoribosylaminopryrimidine deaminase (25drapp) (EC 3.5.4.26), encoded by 696870.3.1375_2_5.peg.
- 5-Amino-6-(5-phosphoribosylamino)uracil + H+ + NADPH → 5-Amino-6-(5-phosphoribitylamino)uracil + NADP+ in the cytosol. 5-amino-6-(5-phosphoribosylamino)uracil reductase (EC 1.1.1.193), encoded by 696870.3.1375_2_5.peg.
- 5-Amino-6-(5-phosphoribitylamino)uracil + H2O → 4-(1-D-Ribitylamino)-5-aminouracil + phosphate in the cytosol. pyrimidine phosphatase (EC 3.1.3.-), no gene assigned.
- 4 Fe2+ + 4 H+ + O2 → 4 Fe3+ + 2 H2O in the cytosol. Ferroxidase (EC 1.16.3.1), encoded by SEE8A_RS46175.
- GTP + 3 H2O → 2,5-Diamino-6-hydroxy-4-(5-phosphoribosylamino)-pyrimidine + Formate + 2 H+ + Diphosphate in the cytosol. GTP cyclohydrolase II (EC 3.5.4.25), encoded by 696870.3.3630.peg.
- 2,5-Diamino-6-hydroxy-4-(5-phosphoribosylamino)-pyrimidine + H2O + H+ → 5-Amino-6-(5-phosphoribosylamino)uracil + Ammonium in the cytosol. diaminohydroxyphosphoribosylaminopyrimidine deaminase (EC 3.5.4.26), encoded by SEE8A_RS31365 and SEE8A_RS31365.
- ATP + GTP → AMP + Guanosine 3-diphosphate 5-triphosphate + H+ in the cytosol. GTP diphosphokinase (EC 2.7.6.5), encoded by SEE8A_RS37820 or SEE8A_RS43525.
- H2O + NMN → phosphate + N-Ribosylnicotinamide in the cytosol. 5-Nucleotidase (dTMP) (EC 3.1.3.35, 3.1.3.5, 3.1.3.89), encoded by (SEE8A_RS39715 or SEE8A_RS34505 or SEE8A_RS29095) or SEE8A_RS29455.

Subsystem: Vitamin B2 metabolism